A KEGG organism pathway
Organism: Mucilaginibacter ginsenosidivorax (Prokaryotes > Bacteria > Bacteroidota > Mucilaginibacter)
The steps and any description are KEGG's general ones. This genome's genes are matched to them by orthology.

[Reactions]
Catechol => 2-Hydroxymuconate semialdehyde. Catechol + Oxygen <=> 2-Hydroxymuconate semialdehyde (R00816, EC 1.13.11.2). Catalysed by catechol 2,3-dioxygenase: FSB76_20275.
2-Hydroxymuconate <=> gamma-Oxalocrotonate (R03966, EC 5.3.2.6). Catalysed by 4-oxalocrotonate tautomerase: FSB76_11085.
4-Methylcatechol => 2-Hydroxy-5-methyl-cis,cis-muconic semialdehyde. 4-Methylcatechol + Oxygen <=> 2-Hydroxy-5-methyl-cis,cis-muconic semialdehyde (R05295, EC 1.13.11.2). Catalysed by catechol 2,3-dioxygenase: FSB76_20275.
2-Hydroxy-5-methyl-cis,cis-muconate <=> 2-Oxo-5-methyl-cis-muconate (R05389, EC 5.3.2.6). Catalysed by 4-oxalocrotonate tautomerase: FSB76_11085.
2-Carboxy-2,5-dihydro-5-oxofuran-2-acetate => 2-Oxo-2,3-dihydrofuran-5-acetate. 2-Carboxy-2,5-dihydro-5-oxofuran-2-acetate <=> 2-Oxo-2,3-dihydrofuran-5-acetate + CO2 (R03470, EC 4.1.1.44). Catalysed by 4-carboxymuconolactone decarboxylase: FSB76_10835.
2,3-Dihydroxytoluene => 2-Hydroxy-6-keto-2,4-heptadienoate. 2,3-Dihydroxytoluene + Oxygen <=> 2-Hydroxy-6-keto-2,4-heptadienoate (R04089, EC 1.13.11.2). Catalysed by catechol 2,3-dioxygenase: FSB76_20275.
Phenol => 4-Hydroxybenzoate. 4-Hydroxybenzoate <=> Phenol + CO2 (R01238, EC 4.1.1.61). Catalysed by flavin prenyltransferase: FSB76_00815.
epsilon-Caprolactone => 6-Hydroxyhexanoic acid. epsilon-Caprolactone + H2O <=> 6-Hydroxyhexanoic acid (R03751, EC 3.1.1.17, 3.1.1.83). Catalysed by gluconolactonase: FSB76_28080, FSB76_30125; epsilon-lactone hydrolase: FSB76_14205, FSB76_22210.
3-Vinylcatechol => 2-Hydroxy-6-oxoocta-2,4,7-trienoate. 3-Vinylcatechol + Oxygen <=> 2-Hydroxy-6-oxoocta-2,4,7-trienoate (R05404, EC 1.13.11.2). Catalysed by catechol 2,3-dioxygenase: FSB76_20275.
(4R,7R)-4-Isopropenyl-7-methyl-2-oxo-oxepanone => (3R)-6-Hydroxy-3-isopropenyl-heptanoate. (4R,7R)-4-Isopropenyl-7-methyl-2-oxo-oxepanone + H2O <=> (3R)-6-Hydroxy-3-isopropenyl-heptanoate (R06390, EC 3.1.1.83). Catalysed by epsilon-lactone hydrolase: FSB76_14205, FSB76_22210.
1-Hydroxymethylnaphthalene => 1-Naphthaldehyde. 1-Hydroxymethylnaphthalene + NAD+ <=> 1-Naphthaldehyde + NADH + H+ (R06917, EC 1.1.1.1). Catalysed by S-(hydroxymethyl)glutathione dehydrogenase / alcohol dehydrogenase: FSB76_01850; alcohol dehydrogenase, propanol-preferring: FSB76_00755, adhP (FSB76_27720).
(2-Naphthyl)methanol => 2-Naphthaldehyde. (2-Naphthyl)methanol + NAD+ <=> 2-Naphthaldehyde + NADH + H+ (R06927, EC 1.1.1.1). Catalysed by S-(hydroxymethyl)glutathione dehydrogenase / alcohol dehydrogenase: FSB76_01850; alcohol dehydrogenase, propanol-preferring: FSB76_00755, adhP.

Name of this pathway: Degradation of aromatic compounds - Mucilaginibacter ginsenosidivorax
KEGG pathway mgk01220
Class: Pathway map
